Chloroalkane and chloroalkene degradation in Campylobacter rectus
Subsystem of 203.100 (emmamglass/PATHGENN), a genome-scale metabolic model of Campylobacter rectus. It holds 3 reactions and 2 genes.
The model file names no subsystems; reactions are grouped by the subsystem or pathway that their identifiers have in BiGG, VMH, KEGG or MetaCyc, so a group may be only a fragment of its pathway.
Identifiers like crx:CRECT_2215 are KEGG genes, often of other species, which seem to stand in for this genome's matching genes.

1. rxn06890, EC 1.2.1.3
   cis-3-Chloroallyl aldehyde + H2O => cis-3-Chloroacrylic acid + 3 H+  (cytosol)
   Genes: crx:CRECT_2215

2. Chloroacetaldehyde:NAD+ oxidoreductase, EC 1.2.1.-, 1.2.1.3
   2-Chloroethanal + H2O + NAD <=> Chloroacetic acid + NADH + 2 H+  (cytosol)
   Genes: crx:CRECT_2215

3. Reduced Ferredoxin:Acetylene Oxidoreductase (Atp-Hydrolysing), EC 1.18.6.1
   Ethyne + H2O + ATP + H+ + Reducedferredoxin <=> Ethylene + ADP + Phosphate + Oxidizedferredoxin  (cytosol)
   Genes: med:MELS_0445